A KEGG organism pathway
Organism: Chlamydia trachomatis Ia/SotonIa1 (Prokaryotes > Bacteria > Chlamydiota > Chlamydia)
Projected from a reference pathway through KEGG orthologs, so not all of it need apply to this organism.

Genes
SOTONIA1_00544: preprotein translocase subunit SecY [K03076]
SOTONIA1_00332: preprotein translocase subunit SecE [K03073]
SOTONIA1_00370: preprotein translocase subunit SecG [K03075]
SOTONIA1_00475: bifunctional preprotein translocase subunit SecD/SecF [K12257]
SOTONIA1_00793: preprotein translocase subunit YajC [K03210]
SOTONIA1_00262: putative inner membrane protein translocase component YidC [K03217]
SOTONIA1_00748: preprotein translocase subunit SecA [K03070; EC 7.4.2.8]
SOTONIA1_00027: signal recognition particle protein [K03106; EC 3.6.5.4]
SOTONIA1_00879: signal recognition particle-docking protein FtsY [K03110]
SOTONIA1_00022: signal peptidase I [K03100; EC 3.4.21.89]
SOTONIA1_00429: lipoprotein signal peptidase [K03101; EC 3.4.23.36]

This pathway is Protein export - Chlamydia trachomatis Ia/SotonIa1.
KEGG pathway ctrh03060
Class: Genetic Information Processing > Folding, sorting and degradation
